AGORA2 Staphylococcus aureus M0953: Cholesterol metabolism
Organism: Staphylococcus aureus M0953
6 reactions and 5 genes.

1. Dimethylallyltranstransferase (DMATT), EC 2.5.1.1
   Dimethylallyl diphosphate + Isopentenyl diphosphate => Geranyl diphosphate + Diphosphate  (cytosol)
   Genes: unknown gene and U3U_RS09195 and unknown genes

2. Geranyltranstransferase (GRTT), EC 2.5.1.10
   Geranyl diphosphate + Isopentenyl diphosphate => Farnesyl diphosphate + Diphosphate  (cytosol)
   Genes: U3U_RS09195 and unknown genes

3. farnesyl-diphosphate:farnesyl-diphosphate farnesyltransferase (4,4-diapophytoene forming) (FRDPFT)
   2 Farnesyl diphosphate => Dehydrosqualene + 2 Diphosphate  (cytosol)
   Genes: U3U_RS14360

4. Farnesyltranstransferase (FRTT), EC 2.5.1.29
   Farnesyl diphosphate + Isopentenyl diphosphate => 2-trans,6-trans,10-trans-geranylgeranyl diphosphate(3-) + Diphosphate  (cytosol)
   Genes: U3U_RS08940 or U3U_RS08950

5. Farnesyltranstransferase (Trans, Trans, Cis-Geranylgeranyl Diphosphate-Generating) (FT), EC 2.5.1.-
   Farnesyl diphosphate + Isopentenyl diphosphate => Diphosphate + trans,trans,cis-Geranylgeranyl diphosphate  (cytosol)
   Genes: U3U_RS07915

6. (R)-Mevalonate:NADP+ Oxidoreductase (Coa Acylating) (r0488), EC 1.1.1.34
   CoA + (R)-mevalonate + 2 NADP+ <=> 2 H+ + Hydroxymethylglutaryl-CoA + 2 NADPH  (cytosol)